One subsystem of R_gnavus (DriesClose/Validation-PaRMMoSaHN), a genome-scale metabolic model of an organism or community that the file does not name: 5 reactions and 1 gene.

- H2O + H+ + Cytidine → NH3 + Uridine in the cytosol. Cytidine aminohydrolase (EC 3.5.4.5, 3.5.4.14), no gene assigned. KEGG R01878; MetaNetX MNXR97039.
- Phosphate + Uridine ⇌ Uracil + Ribose 1-phosphate in the cytosol. Uridine:phosphate alpha-D-ribosyltransferase (EC 2.4.2.2, 2.4.2.3), encoded by BPNJPA_00405. KEGG R01876; MetaNetX MNXR103377.
- Ribose 1-phosphate + 5-FU ⇌ Phosphate + 5-Fluorouridine in the cytosol. 5-fluorouridine:phosphate alpha-D-ribosyltransferase (EC 2.4.2.2, 2.4.2.3), encoded by BPNJPA_00405. KEGG R08229; MetaNetX MNXR111790.
- H2O + H+ + Deoxycytidine → NH3 + Deoxyuridine in the cytosol. Deoxycytidine aminohydrolase (EC 3.5.4.5, 3.5.4.14), no gene assigned. KEGG R02485; MetaNetX MNXR97207.
- H2O + H+ + 5'-Deoxy-5-fluorocytidine → NH3 + Doxifluridine in the cytosol. 5'-deoxy-5-fluorocytidine aminohydrolase (EC 3.5.4.5, 3.5.4.14), no gene assigned. KEGG R08221; MetaNetX MNXR111785.

Subsystem: pyrimidine ribonucleosides degradation